Sulfur cycle - Paenibacillus albicereus
KEGG pathway palr01320
Organism: Paenibacillus albicereus (Prokaryotes > Bacteria > Bacilli > Paenibacillus)
The steps and any description are KEGG's general ones. This genome's genes are matched to them by orthology.
Class: Pathway map

[Reactions]
* Sulfate => Adenylyl sulfate. ATP + Sulfate <=> Diphosphate + Adenylyl sulfate (R00529, EC 2.7.7.4). Catalysed by sulfate adenylyltransferase: sat (HGI30_03225).
* 3'-Phosphoadenylyl sulfate => Sulfite. Thioredoxin + 3'-Phosphoadenylyl sulfate <=> Thioredoxin disulfide + Sulfite + Adenosine 3',5'-bisphosphate (R02021, EC 1.8.4.8). Catalysed by phosphoadenosine phosphosulfate reductase: HGI30_03220.
* Hydrogen sulfide => L-Cysteine. O-Acetyl-L-serine + Hydrogen sulfide <=> L-Cysteine + Acetate (R00897, EC 2.5.1.47). Catalysed by cysteine synthase: cysK (HGI30_00490), cysK (HGI30_06130).

[Other genes on the map]
* HGI30_04850: DoxX family protein [K16937; EC 1.8.5.2]
* HGI30_21505: DoxX family membrane protein [K16937; EC 1.8.5.2]

[Modules complete in this genome]
* Cysteine biosynthesis, serine => cysteine (M00021)
